Arachidonic acid metabolism in Denitrovibrio acetiphilus (strain DSM 12809 / N2460)
Subsystem of Path2Models BMID000000141457, a genome-scale metabolic model of Denitrovibrio acetiphilus (strain DSM 12809 / N2460). It holds 2 reactions and 1 gene.
The model assigns no subsystems; reactions are grouped by the KEGG pathway of their KEGG reaction, so a group may be only a fragment of its pathway. Arrows are two-way because the pipeline did not curate directions.

- 15(S)-HPETE(1-) + 2 glutathione <=> glutathione disulfide(2-) + H2O + 15(S)-HETE(1-) in the intracellular. Glutathione: 15-HPETE oxidoreductase (EC 1.11.1.9), encoded by Dacet_2512.
- 2 glutathione + 5(S)-HPTE <=> glutathione disulfide(2-) + H2O + 5-hydroxy-6E,8Z,11Z,14Z-icosatetraenoate in the intracellular. Glutathione: 5-HPETE oxidoreductase (EC 1.11.1.9), encoded by Dacet_2512.